Path2Models BMID000000140208: D-Alanine metabolism
Organism: Yersinia pseudotuberculosis serotype O:3 (strain YPIII)
2 reactions and 3 genes.
The model assigns no subsystems; reactions are grouped by the KEGG pathway of their KEGG reaction, so a group may be only a fragment of its pathway. Arrows are two-way because the pipeline did not curate directions.

1. D-alanine:D-alanine ligase (ADP-forming), EC 6.3.2.4
   H(+) + D-alanyl-D-alanine + ADP + phosphate ⇌ 2 D-alanine zwitterion + ATP  (intracellular)
   Genes: YPK_3516
   KEGG R01150

2. alanine racemase, EC 5.1.1.1
   D-alanine zwitterion ⇌ L-alanine zwitterion  (intracellular)
   Genes: YPK_1764 or YPK_3854
   KEGG R00401

Genes: YPK_3516, YPK_1764, YPK_3854